One subsystem of reduced_model_S20 (LewisLabUCSD/iCHO3K), a genome-scale metabolic model of an organism or community that the file does not name: 1302 reactions and 129 genes (part 4 of 7).

590. acyl-CoA dehydrogenase (n-6,C16:2)
   FAD + cis,cis-palmito-7,10-dienoyl coenzyme a → FADH2 + trans,cis,cis-2,7,10-hexadecatrienoyl-coa  (mitochondrion)
   Genes: Acadl or Acadvl or Acad9

591. 3-hydroxyacyl-CoA dehydratase (n-6,C16:2)
   h2o + trans,cis,cis-2,7,10-hexadecatrienoyl-coa ⇌ (3S)-3-Hydroxy-cis,cis-palmito-7,10-dienoyl-CoA  (mitochondrion)
   Genes: Hadha

592. 3-hydroxyacyl-CoA dehydrogenase (n-6,C16:2)
   NAD+ + (3S)-3-Hydroxy-cis,cis-palmito-7,10-dienoyl-CoA → H+ + NADH + 3-oxo-(7Z,10Z)-hexadecadienoyl-CoA  (mitochondrion)
   Genes: Hadha

593. acetyl-CoA C-acyltransferase (n-6,C16:2)
   CoA + 3-oxo-(7Z,10Z)-hexadecadienoyl-CoA → acetyl-coa + cis,cis-myristo-5,8-dienoyl coenzyme a  (mitochondrion)
   Genes: Acaa2 or Hadhb

594. 3-hydroxyacyl-CoA dehydratase (n-6,C18:2)
   h2o + trans,cis,cis-2,9,12-octadecatrienoyl coenzyme a ⇌ (3S)-3-Hydroxylinoleoyl-CoA  (mitochondrion)
   Genes: Hadha

595. Enoyl Coenzyme A Hydratase
   8 h2o + 8 CoA + 8 NAD+ + 6 FAD + 6Z,9Z-octadecadienoyl-CoA → 9 acetyl-coa + 8 H+ + 8 NADH + 6 FADH2  (mitochondrion)
   Genes: Hsd17b10 or Acadvl or Acadl or Acadm or Echs1 or Hadhb or Acaa2 or Acad9

596. Palmitoyl-CoA:L-carnitine O-palmitoyltransferase Fatty acid metabolism EC:2.3.1.21
   l-carnitine + linoleic coenzyme a ⇌ CoA + linoleyl carnitine  (cytosol)
   Genes: Cpt1c or Cpt1b or Cpt1a

597. transport into the mitochondria (carnitine)
   linoleyl carnitine [cytosol] → linoleyl carnitine [mitochondrion]
   Genes: Slc25a20

598. carnitine transferase
   CoA + linoleyl carnitine → l-carnitine + linoleic coenzyme a  (mitochondrion)
   Genes: Cpt2

599. mitochondrial acyl-CoA thioesterase (C18:13)
   h2o + linoleic coenzyme a → CoA + H+ + Linoleic Acid  (mitochondrion)
   Genes: Acot7 or Acot11 or Acot13 or Them4 or Them5

600. Long-Chain-Fatty-Acid- Coenzyme A Ligase
   CoA + atp c10h12n5o13p3 + Linoleic Acid ⇌ amp c10h12n5o7p + diphosphate + linoleic coenzyme a  (mitochondrion)
   Genes: Acsl4 or Acsl3 or Acsl1 or Acsl5 or Acsl6

601. Beta oxidation of fatty acid
   h2o + CoA + NAD+ + FAD + linoleic coenzyme a → acetyl-coa + H+ + NADH + FADH2 + cis,cis-palmito-7,10-dienoyl coenzyme a  (mitochondrion)
   Genes: (Acadl or Acadvl) and Hadha and Hadhb

602. Fatty Acid Beta Oxidation (C18:2->C16:2), Mitochondrial
   h2o + CoA + NAD+ + FAD + linoleic coenzyme a → acetyl-coa + H+ + NADH + FADH2 + 7,10-hexadecadienoyl coenzyme a  (mitochondrion)
   Genes: (Acadl or Acadvl) and Hadha and Hadhb

603. Fatty Acid Beta Oxidation (C16:2->C14:2), Mitochondrial
   h2o + CoA + NAD+ + FAD + 7,10-hexadecadienoyl coenzyme a → acetyl-coa + H+ + NADH + FADH2 + cis,cis-myristo-5,8-dienoyl coenzyme a  (mitochondrion)
   Genes: Acadvl and Hadha and Hadhb

604. acyl-CoA dehydrogenase (n-6,C18:2)
   FAD + linoleic coenzyme a → FADH2 + trans,cis,cis-2,9,12-octadecatrienoyl coenzyme a  (mitochondrion)
   Genes: Acadl or Acadvl or Acad9

605. carnitine O-palmitoyltransferase
   l-carnitine + (9Z,12Z,15Z-Octadecatrienoyl) coenzyme A ⇌ CoA + alpha-linolenyl carnitine  (cytosol)
   Genes: Cpt1c or Cpt1b or Cpt1a

606. transport into the mitochondria (carnitine)
   alpha-linolenyl carnitine [cytosol] → alpha-linolenyl carnitine [mitochondrion]
   Genes: Slc25a20

607. carnitine transferase
   CoA + alpha-linolenyl carnitine → l-carnitine + (9Z,12Z,15Z-Octadecatrienoyl) coenzyme A  (mitochondrion)
   Genes: Cpt2

608. 3-hydroxyacyl-CoA dehydratase (n-3,C18:3)
   h2o + (9Z,12Z,15Z-Octadecatrienoyl) coenzyme A ⇌ (S)-3-hyroxy-(9Z,12Z,15Z)-octadecatrienoyl-CoA  (mitochondrion)
   Genes: Hadha

609. 3-hydroxyacyl-CoA dehydrogenase (n-3,C18:3)
   NAD+ + (S)-3-hyroxy-(9Z,12Z,15Z)-octadecatrienoyl-CoA → H+ + NADH + 3-oxo-(9Z,12Z,15Z)-octadecatrienoyl-CoA  (mitochondrion)
   Genes: Hadha

610. acetyl-CoA C-acyltransferase (n-3,C18:3)
   CoA + 3-oxo-(9Z,12Z,15Z)-octadecatrienoyl-CoA → acetyl-coa + (7Z,10Z,13Z)-hexadecatrienoyl-CoA  (mitochondrion)
   Genes: Acaa2 or Hadhb

611. acyl-CoA dehydrogenase (n-3,C16:3)
   FAD + (7Z,10Z,13Z)-hexadecatrienoyl-CoA → FADH2 + 2,7,10,13-hexadecatetraenoyl coenzyme a  (mitochondrion)
   Genes: Acadl or Acadvl or Acad9

612. 3-hydroxyacyl-CoA dehydratase (n-3,C16:3)
   h2o + 2,7,10,13-hexadecatetraenoyl coenzyme a ⇌ (S)-3-hydroxy-(7Z,10Z,13Z)-hexadecatrienoyl-CoA  (mitochondrion)
   Genes: Hadha

613. 3-hydroxyacyl-CoA dehydrogenase (n-3,C16:3)
   NAD+ + (S)-3-hydroxy-(7Z,10Z,13Z)-hexadecatrienoyl-CoA → H+ + NADH + 3-oxo-(7Z,10Z,13Z)-hexadecatrienoyl-CoA  (mitochondrion)
   Genes: Hadha

614. acetyl-CoA C-acyltransferase (n-3,C16:3)
   CoA + 3-oxo-(7Z,10Z,13Z)-hexadecatrienoyl-CoA → acetyl-coa + cis,cis,cis-5,8,11-tetradecatrienoyl-coa  (mitochondrion)
   Genes: Acaa2 or Hadhb

615. acyl-CoA dehydrogenase (n-3,C14:3)
   FAD + cis,cis,cis-5,8,11-tetradecatrienoyl-coa → FADH2 + (2Z,5Z,8Z,11Z)-tetradecatetraenoyl-CoA  (mitochondrion)
   Genes: Acadm or Acadl

616. 3-hydroxyacyl-CoA dehydratase (n-3,C14:3)
   h2o + (2Z,5Z,8Z,11Z)-tetradecatetraenoyl-CoA ⇌ (S)-3-hydroxy-(5Z,8Z,11Z)-tetradecatrienoyl-CoA  (mitochondrion)
   Genes: Hadha

617. 3-hydroxyacyl-CoA dehydrogenase (n-3,C14:3)
   NAD+ + (S)-3-hydroxy-(5Z,8Z,11Z)-tetradecatrienoyl-CoA → H+ + NADH + 3-oxo-(5Z,8Z,11Z)-tetradecatrienoyl-CoA  (mitochondrion)
   Genes: Hadha

618. acetyl-CoA C-acyltransferase (n-3,C14:3)
   CoA + 3-oxo-(5Z,8Z,11Z)-tetradecatrienoyl-CoA → acetyl-coa + cis,cis,cis-3,6,9-dodecatrienoyl-coa  (mitochondrion)
   Genes: Acaa2 or Hadhb

619. Dodecenoyl-CoA isomerase (n-3,C12:3)
   (2e,6z,9z)-dodecatrienoyl-coa ⇌ cis,cis,cis-3,6,9-dodecatrienoyl-coa  (mitochondrion)
   Genes: Eci2 or Eci1

620. Hydrolysis of 7, 10, 13-Hexadecatrienoylcoa to 7, 10, 13-Hexadecatrienoic Acid
   h2o + (7Z,10Z,13Z)-hexadecatrienoyl-CoA → CoA + H+ + (z,z,z)-7,10,13-hexadecatrienoic acid  (mitochondrion)
   Genes: Acot7 or LOC100761464 or Acot13

621. Enoyl Coenzyme A Hydratase
   8 h2o + 8 CoA + 8 NAD+ + 5 FAD + (9Z,12Z,15Z-Octadecatrienoyl) coenzyme A → 9 acetyl-coa + 8 H+ + 8 NADH + 5 FADH2  (mitochondrion)
   Genes: Hsd17b10 or Acadvl or Acadl or Acadm or Echs1 or Hadhb or Acaa2 or Acad9

622. carnitine O-palmitoyltransferase
   l-carnitine + gamma-linolenoyl-coa ⇌ CoA + gamma-linolenyl carnitine  (cytosol)
   Genes: Cpt1c or Cpt1b or Cpt1a

623. transport into the mitochondria (carnitine)
   gamma-linolenyl carnitine [cytosol] → gamma-linolenyl carnitine [mitochondrion]
   Genes: Slc25a20

624. carnitine transferase
   CoA + gamma-linolenyl carnitine → l-carnitine + gamma-linolenoyl-coa  (mitochondrion)
   Genes: Cpt2

625. carnitine O-palmitoyltransferase
   l-carnitine + nervonyl coenzyme a ⇌ CoA + nervonyl carnitine; cis-15-tetracosenoyl carnitin 24:1 cis,  (cytosol)
   Genes: Cpt1c or Cpt1b or Cpt1a

626. transport into the mitochondria (carnitine)
   nervonyl carnitine; cis-15-tetracosenoyl carnitin 24:1 cis, [cytosol] → nervonyl carnitine; cis-15-tetracosenoyl carnitin 24:1 cis, [mitochondrion]
   Genes: Slc25a20

627. carnitine transferase
   CoA + nervonyl carnitine; cis-15-tetracosenoyl carnitin 24:1 cis, → l-carnitine + nervonyl coa; (z)-tetracos-15-enoyl coa  (mitochondrion)
   Genes: Cpt2

628. transport of 11-octadecenoyl carnitine into the mitochondrial matrix
   l-carnitine + cis-vaccenoyl CoA ⇌ CoA + 11-octadecenoyl carnitine  (cytosol)
   Genes: Cpt1a or Cpt1b or Cpt1c

629. transport of 11-octadecenoyl carnitine into the mitochondrial matrix
   11-octadecenoyl carnitine [cytosol] ⇌ 11-octadecenoyl carnitine [mitochondrion]
   Genes: Slc25a20

630. transport of 11-octadecenoyl carnitine into the mitochondrial matrix
   CoA + 11-octadecenoyl carnitine → l-carnitine + cis-vaccenoyl CoA  (mitochondrion)
   Genes: Cpt2

631. carnitine fatty-acyl transferase
   l-carnitine + pentadecanoyl coenzyme a ⇌ CoA + pendtadenoyl carnitine  (cytosol)
   Genes: Cpt1a or Cpt1b or Cpt1c

632. pentadecanoate transport into the mitochondria
   pendtadenoyl carnitine [cytosol] → pendtadenoyl carnitine [mitochondrion]
   Genes: Slc25a20

633. pentadecanoate transport into the mitochondria
   CoA + pendtadenoyl carnitine → l-carnitine + pentadecanoyl coenzyme a  (mitochondrion)
   Genes: Cpt2

634. Malonylcoa->Malonylcarnitine
   H+ + l-carnitine + malonyl coa c24h33n7o19p3s ⇌ CoA + Malonylcarnitine  (cytosol)
   Genes: Cpt1b or Cpt1a or Cpt1c or Cpt2

635. carnitine fatty-acyl transferase
   l-carnitine + rtotal2coa c ⇌ CoA + rtotal2crn  (cytosol)
   Genes: Cpt1c or Cpt1b or Cpt1a

636. R group transport into the mitochondria
   rtotal2crn [cytosol] → rtotal2crn [mitochondrion]
   Genes: Slc25a20

637. R group transport into the mitochondria
   CoA + rtotal2crn → l-carnitine + rtotal2coa  (mitochondrion)
   Genes: Cpt2

638. carnitine fatty-acyl transferase
   l-carnitine + rtotal3coa c ⇌ CoA + rtotal3crn c  (cytosol)
   Genes: Cpt1c or Cpt1b or Cpt1a

639. R group transport into the mitochondria
   rtotal3crn c [cytosol] → rtotal3crn c [mitochondrion]
   Genes: Slc25a20

640. R group transport into the mitochondria
   CoA + rtotal3crn c → l-carnitine + rtotal3coa c  (mitochondrion)
   Genes: Cpt2

641. carnitine fatty-acyl transferase
   rtotalcoa c + l-carnitine ⇌ CoA + rtotalcrn  (cytosol)
   Genes: Cpt1c or Cpt1b or Cpt1a

642. R group transport into the mitochondria
   rtotalcrn [cytosol] → rtotalcrn [mitochondrion]
   Genes: Slc25a20

643. R group transport into the mitochondria
   CoA + rtotalcrn → l-carnitine + rtotalcoa  (mitochondrion)
   Genes: Cpt2

644. carnitine O-palmitoyltransferase
   l-carnitine + stearidonyl coenzyme a ⇌ CoA + stearidonyl carnitine  (cytosol)
   Genes: Cpt1c or Cpt1b or Cpt1a

645. transport into the mitochondria (carnitine)
   stearidonyl carnitine [cytosol] → stearidonyl carnitine [mitochondrion]
   Genes: Slc25a20

646. carnitine transferase
   CoA + stearidonyl carnitine → l-carnitine + stearidonyl coenzyme a  (mitochondrion)
   Genes: Cpt2

647. carnitine O-palmitoyltransferase
   l-carnitine + tetracosapentaenoyl coenzyme a, n-3 ⇌ CoA + tetracosapentaenoyl carnitine 3  (cytosol)
   Genes: Cpt1c or Cpt1b or Cpt1a

648. transport into the mitochondria (carnitine)
   tetracosapentaenoyl carnitine 3 [cytosol] → tetracosapentaenoyl carnitine 3 [mitochondrion]
   Genes: Slc25a20

649. carnitine transferase
   CoA + tetracosapentaenoyl carnitine 3 → l-carnitine + tetracosapentaenoyl coenzyme a, n-3  (mitochondrion)
   Genes: Cpt2

650. carnitine O-palmitoyltransferase
   l-carnitine + tetracosapentaenoyl coenzyme a, n-6 ⇌ CoA + tetracosapentaenoyl carnitine 6  (cytosol)
   Genes: Cpt1c or Cpt1b or Cpt1a

651. transport into the mitochondria (carnitine)
   tetracosapentaenoyl carnitine 6 [cytosol] → tetracosapentaenoyl carnitine 6 [mitochondrion]
   Genes: Slc25a20

652. carnitine transferase
   CoA + tetracosapentaenoyl carnitine 6 → l-carnitine + tetracosapentaenoyl coenzyme a, n-6  (mitochondrion)
   Genes: Cpt2

653. acyl-CoA dehydrogenase (n-6,C24:5)
   FAD + tetracosapentaenoyl coenzyme a, n-6 → FADH2 + (6Z,9Z,12Z,15Z)-tetracosahexaenoyl-CoA  (mitochondrion)
   Genes: Acadvl

654. 3-hydroxyacyl-CoA dehydratase (n-6,C24:5)
   h2o + (6Z,9Z,12Z,15Z)-tetracosahexaenoyl-CoA ⇌ (S)-3-hydroxy-(6Z,9Z,12Z,15Z,18Z)-tetracosapentaenoyl-CoA  (mitochondrion)
   Genes: Hadha

655. 3-hydroxyacyl-CoA dehydrogenase (n-6,C24:5)
   NAD+ + (S)-3-hydroxy-(6Z,9Z,12Z,15Z,18Z)-tetracosapentaenoyl-CoA → H+ + NADH + (6Z,9Z,12Z,15Z,18Z)-3-oxotetracosapentaenoyl-CoA(4-)  (mitochondrion)
   Genes: Hadha

656. acetyl-CoA C-acyltransferase (n-6,C24:5)
   CoA + (6Z,9Z,12Z,15Z,18Z)-3-oxotetracosapentaenoyl-CoA(4-) → acetyl-coa + docosa-4,7,10,13,16-pentaenoyl coenzyme a  (mitochondrion)
   Genes: Acaa2 or Hadhb

657. carnitine O-palmitoyltransferase
   l-carnitine + tetracosatetraenoyl coenzyme a ⇌ CoA + tetracosatetraenoyl carnitine  (cytosol)
   Genes: Cpt1c or Cpt1b or Cpt1a

658. transport into the mitochondria (carnitine)
   tetracosatetraenoyl carnitine [cytosol] → tetracosatetraenoyl carnitine [mitochondrion]
   Genes: Slc25a20

659. carnitine transferase
   CoA + tetracosatetraenoyl carnitine → l-carnitine + tetracosatetraenoyl coenzyme a  (mitochondrion)
   Genes: Cpt2

660. acyl-CoA dehydrogenase (n-6,C24:4)
   FAD + tetracosatetraenoyl coenzyme a → FADH2 + 2-trans-9,12,15,18-all-cis-tetracosapentaenoyl-coa  (mitochondrion)
   Genes: Acadvl

661. 3-hydroxyacyl-CoA dehydratase (n-6,C24:4)
   h2o + 2-trans-9,12,15,18-all-cis-tetracosapentaenoyl-coa ⇌ 3(s)-hydroxy-tetracosa-12,15,18,21-all-cis-tetraenoyl-coa  (mitochondrion)
   Genes: Hadha

662. 3-hydroxyacyl-CoA dehydrogenase (n-6,C24:4)
   NAD+ + 3(s)-hydroxy-tetracosa-12,15,18,21-all-cis-tetraenoyl-coa → H+ + NADH + 3-oxo-tetracosa-9,12,15,18-all-cis-tetraenoyl-coa  (mitochondrion)
   Genes: Hadha

663. acetyl-CoA C-acyltransferase (n-6,C24:4)
   CoA + 3-oxo-tetracosa-9,12,15,18-all-cis-tetraenoyl-coa → acetyl-coa + adrenyl coenzyme a  (mitochondrion)
   Genes: Acaa2 or Hadhb

664. carnitine O-palmitoyltransferase
   l-carnitine + timnodonyl coenzyme a ⇌ CoA + O-timnodonyl-L-carnitine  (cytosol)
   Genes: Cpt1b or Cpt1a or Cpt1c or Cpt2

665. transport into the mitochondria (carnitine)
   O-timnodonyl-L-carnitine [cytosol] → O-timnodonyl-L-carnitine [mitochondrion]
   Genes: Slc25a20

666. carnitine transferase
   CoA + O-timnodonyl-L-carnitine → l-carnitine + timnodonyl coenzyme a  (mitochondrion)
   Genes: Cpt2

667. Production of Myristoylcarnitine
   l-carnitine + tetradecanoyl-coa (n-c14:0coa) ⇌ CoA + tetradecanoylcarnitine  (cytosol)
   Genes: Cpt1b or Cpt1a or Cpt1c or Cpt2

668. transport into the mitochondria (carnitine)
   tetradecanoylcarnitine [cytosol] → tetradecanoylcarnitine [mitochondrion]
   Genes: Slc25a20

669. acyl-CoA thioesterase (C18:32)
   h2o + (9Z,12Z,15Z-Octadecatrienoyl) coenzyme A → H+ + CoA + alpha-linolenic acid, c18:3, n-3  (cytosol)
   Genes: Acot7 or Acot11 or Acot13 or LOC100773433

670. fatty-acid--CoA ligase, EC 6.2.1.3
   atp c10h12n5o13p3 + CoA + alpha-linolenic acid, c18:3, n-3 → amp c10h12n5o7p + diphosphate + (9Z,12Z,15Z-Octadecatrienoyl) coenzyme A  (cytosol)
   Genes: Acsl1 or Acsl3 or Acsbg1 or Acsl4 or Acsl6 or LOC100772169 or Acsbg2 or Acsl5 or LOC100773414 or Slc27a3

671. HMR 2472
   H+ + o2 + NADPH + (9Z,12Z,15Z-Octadecatrienoyl) coenzyme A → 2 h2o + NADP+ + stearidonyl coenzyme a  (cytosol)
   Genes: Fads2 or Fads1 or Fads3

672. fatty-acid--CoA ligase
   atp c10h12n5o13p3 + CoA + stearidonic acid c18:4, n-3 ⇌ amp c10h12n5o7p + diphosphate + stearidonyl coenzyme a  (cytosol)
   Genes: Acsl1 or Acsl3 or Acsbg1 or Acsl4 or Acsl6 or LOC100772169 or Acsbg2 or Acsl5 or LOC100773414 or Slc27a3

673. acyl-CoA thioesterase (C18:4)
   h2o + stearidonyl coenzyme a → H+ + CoA + stearidonic acid c18:4, n-3  (cytosol)
   Genes: Acot7 or Acot11 or Acot13 or LOC100773433

674. Long-Chain-Fatty-Acid---Coa Ligase
   atp c10h12n5o13p3 + 8 H+ + CoA + stearidonic acid c18:4, n-3 → amp c10h12n5o7p + diphosphate + stearoyl-coa (n-c18:0coa)  (cytosol)
   Genes: Slc27a1 or Slc27a4 or Acsl4 or Acsl3 or Acsbg2 or Slc27a2 or Acsl1 or Acsl6 or Acsl5 or Acsbg1 or Slc27a3

675. Stearoyl Coenzyme A 9-Desaturase
   H+ + o2 + NADPH + stearoyl-coa (n-c18:0coa) → 2 h2o + NADP+ + (7Z)-octadecenoyl-CoA  (cytosol)
   Genes: LOC100750890 or Scd5

676. Palmitoyl Coenzyme A Hydrolase
   h2o + (7Z)-octadecenoyl-CoA → H+ + CoA + 7z-octadecenoic acid  (cytosol)
   Genes: LOC100753222 or LOC100753824 or Acot7 or Baat or LOC100756541 or Them5 or Them4 or LOC100772859 or LOC100773433 or LOC118238884

677. Long-Chain-Fatty-Acid Coenzyme A Ligase
   atp c10h12n5o13p3 + CoA + 7z-octadecenoic acid ⇌ amp c10h12n5o7p + diphosphate + 13z-octadecenoyl coenzyme a  (cytosol)
   Genes: Acsl4 or Acsbg1 or Acsl3 or Acsbg2 or Slc27a2 or Acsl1 or Acsl6 or Acsl5

678. Long-Chain-Fatty-Acid Coenzyme A Ligase
   atp c10h12n5o13p3 + CoA + 13z-octadecenoic acid ⇌ amp c10h12n5o7p + diphosphate + 13z-octadecenoyl coenzyme a  (cytosol)
   Genes: Acsl4 or Acsbg1 or Acsl3 or Acsbg2 or Slc27a2 or Acsl1 or Acsl6 or Acsl5

679. Palmitoyl Coenzyme A Hydrolase
   h2o + 13z-octadecenoyl coenzyme a → H+ + CoA + 13z-octadecenoic acid  (cytosol)
   Genes: LOC100753222 or LOC100753824 or Acot7 or Baat or LOC100756541 or Them5 or Them4 or LOC100772859 or LOC100773433 or LOC118238884

680. Very-Long-Chain 3-Oxoacyl Coenzyme A Synthase
   H+ + malonyl coa c24h33n7o19p3s + (7Z)-octadecenoyl-CoA → co2 + CoA + (9Z)-3-oxoicosenoyl-CoA(4-)  (cytosol)
   Genes: Elovl5 or Elovl1 or Elovl4 or Elovl3 or Elovl7 or LOC100763438 or Elovl2

681. Very-Long-Chain 3-Oxoacyl Coenzyme A Reductase
   H+ + NADPH + (9Z)-3-oxoicosenoyl-CoA(4-) → NADP+ + 3(s)-hydroxy-9-cis-eicosenoyl coenzyme a  (cytosol)
   Genes: Hsd17b12

682. Very-Long-Chain (3R)-3-Hydroxyacyl Coenzyme A Dehydratase
   3(s)-hydroxy-9-cis-eicosenoyl coenzyme a → h2o + trans,cis-2,9-eicosadienoyl coenzyme a  (cytosol)
   Genes: Hacd3 or Higd2a or Hacd1 or Hacd4 or Hacd2

683. Very-Long-Chain Enoyl Coenzyme A Reductase
   H+ + NADPH + trans,cis-2,9-eicosadienoyl coenzyme a → NADP+ + 9z-eicosenoyl coenzyme a  (cytosol)
   Genes: Tecr or Tecrl

684. Long-Chain-Fatty-Acid Coenzyme A Ligase
   atp c10h12n5o13p3 + CoA + 9z-eicosenoic acid ⇌ amp c10h12n5o7p + diphosphate + 9z-eicosenoyl coenzyme a  (cytosol)
   Genes: Acsl4 or Acsbg1 or Acsl3 or Acsbg2 or Slc27a2 or Acsl1 or Acsl6 or Acsl5

685. Palmitoyl Coenzyme A Hydrolase
   h2o + 9z-eicosenoyl coenzyme a → H+ + CoA + 9z-eicosenoic acid  (cytosol)
   Genes: LOC100753222 or LOC100753824 or Acot7 or Baat or LOC100756541 or Them5 or Them4 or LOC100772859 or LOC100773433 or LOC118238884

686. Very-Long-Chain 3-Oxoacyl Coenzyme A Synthase
   H+ + malonyl coa c24h33n7o19p3s + 9z-eicosenoyl coenzyme a → co2 + CoA + 3-oxo-11cis-docosenoyl coenzyme a  (cytosol)
   Genes: Elovl5 or Elovl1 or Elovl4 or Elovl3 or Elovl7 or LOC100763438 or Elovl2

687. Very-Long-Chain 3-Oxoacyl Coenzyme A Reductase
   H+ + NADPH + 3-oxo-11cis-docosenoyl coenzyme a → NADP+ + 3(s)-hydroxy-11cis-docosenoyl coenzyme a  (cytosol)
   Genes: Hsd17b12

688. Very-Long-Chain (3R)-3-Hydroxyacyl Coenzyme A Dehydratase
   3(s)-hydroxy-11cis-docosenoyl coenzyme a → h2o + trans,cis-2,11-docosadienoyl coenzyme a  (cytosol)
   Genes: Hacd3 or Higd2a or Hacd1 or Hacd4 or Hacd2

689. Very-Long-Chain Enoyl Coenzyme A Reductase
   H+ + NADPH + trans,cis-2,11-docosadienoyl coenzyme a → NADP+ + 11z-docosenoyl coenzyme a  (cytosol)
   Genes: Tecr or Tecrl

690. Long-Chain-Fatty-Acid Coenzyme A Ligase
   atp c10h12n5o13p3 + CoA + 11z-docosenoic acid ⇌ amp c10h12n5o7p + diphosphate + 11z-docosenoyl coenzyme a  (cytosol)
   Genes: Acsl4 or Acsbg1 or Acsl3 or Acsbg2 or Slc27a2 or Acsl1 or Acsl6 or Acsl5

691. Palmitoyl Coenzyme A Hydrolase
   h2o + 11z-docosenoyl coenzyme a → H+ + CoA + 11z-docosenoic acid  (cytosol)
   Genes: LOC100753222 or LOC100753824 or Acot7 or Baat or LOC100756541 or Them5 or Them4 or LOC100772859 or LOC100773433 or LOC118238884

692. acyl-CoA thioesterase (C18:0)
   h2o + stearoyl-coa (n-c18:0coa) → H+ + CoA + octadecanoate (n-c18:0)  (cytosol)
   Genes: Acot7 or Acot11 or Acot13 or LOC100773433

693. C180 fatty acid activation
   atp c10h12n5o13p3 + CoA + octadecanoate (n-c18:0) → amp c10h12n5o7p + diphosphate + stearoyl-coa (n-c18:0coa)  (cytosol)
   Genes: Acsl1 or Acsl3 or Acsbg1 or Acsl4 or Acsl6 or LOC100772169 or Acsbg2 or Acsl5 or LOC100773414 or Slc27a3

694. RE0565, EC 2.3.1.199
   H+ + stearoyl-coa (n-c18:0coa) + malonyl coa c24h33n7o19p3s → co2 + CoA + 3-oxoicosanoyl-coa(4-)  (cytosol)
   Genes: Elovl4 or LOC100763438 or Elovl5 or Elovl2

695. RE0566
   H+ + NADPH + 3-oxoicosanoyl-coa(4-) ⇌ NADP+ + 3-hydroxyeicosanoyl-coa (4-)  (cytosol)

696. RE0567
   3-hydroxyeicosanoyl-coa (4-) ⇌ h2o + trans-2-icosenoyl-CoA(4-)  (cytosol)

697. RE0568
   H+ + NADPH + trans-2-icosenoyl-CoA(4-) ⇌ NADP+ + arachidyl coenzyme a  (cytosol)
   Genes: Rpl14

698. RE0569
   H+ + arachidyl coenzyme a + malonyl coa c24h33n7o19p3s → co2 + CoA + 3-oxodocosanoyl-coa(4-)  (cytosol)
   Genes: Elovl4 or LOC100763438 or Elovl5 or Elovl2

699. RE0570, EC 1.1.1.330
   H+ + NADPH + 3-oxodocosanoyl-coa(4-) ⇌ NADP+ + 3-hydroxydocosanoyl-coa (4-)  (cytosol)

700. RE0571, EC 4.2.1.134
   3-hydroxydocosanoyl-coa (4-) ⇌ h2o + (2e)-docosenoyl coenzyme a  (cytosol)

701. Very-Long-Chain Enoyl Coenzyme A Reductase
   H+ + NADPH + (2e)-docosenoyl coenzyme a → NADP+ + docosanoyl coenzyme a  (cytosol)
   Genes: Tecr or Tecrl

702. Very-Long-Chain 3-Oxoacyl Coenzyme A Synthase
   H+ + malonyl coa c24h33n7o19p3s + docosanoyl coenzyme a → co2 + CoA + 3-oxotetracosanoyl-coa  (cytosol)
   Genes: Elovl5 or Elovl1 or Elovl4 or Elovl3 or Elovl7 or LOC100763438 or Elovl2

703. RE0574, EC 1.1.1.330
   H+ + NADPH + 3-oxotetracosanoyl-coa ⇌ NADP+ + 3-hydroxytetracosanoyl-coa  (cytosol)

704. RE0575
   3-hydroxytetracosanoyl-coa ⇌ h2o + (2e)-tetracosenoyl-coa  (cytosol)

705. RE0576
   H+ + NADPH + (2e)-tetracosenoyl-coa ⇌ NADP+ + Lignoceroyl coenzyme A  (cytosol)

706. Very-Long-Chain 3-Oxoacyl Coenzyme A Synthase
   H+ + Lignoceroyl coenzyme A + malonyl coa c24h33n7o19p3s → co2 + CoA + 3-oxohexacosyl coenzyme a  (cytosol)
   Genes: Elovl5 or Elovl1 or Elovl4 or Elovl3 or Elovl7 or LOC100763438 or Elovl2

707. Very-Long-Chain 3-Oxoacyl Coenzyme A Reductase
   H+ + NADPH + 3-oxohexacosyl coenzyme a → NADP+ + 3-hydroxyhexacosanoyl coenzyme a  (cytosol)
   Genes: Hsd17b12

708. Very-Long-Chain (3R)-3-Hydroxyacyl Coenzyme A Dehydratase
   3-hydroxyhexacosanoyl coenzyme a → h2o + (2e)-hexacosenoyl coenzyme a  (cytosol)
   Genes: Hacd3 or Higd2a or Hacd1 or Hacd4 or Hacd2

709. Very-Long-Chain Enoyl Coenzyme A Reductase
   H+ + NADPH + (2e)-hexacosenoyl coenzyme a → NADP+ + hexacosanoyl coa n c260coa c47h82n7o17p3s  (cytosol)
   Genes: Tecr or Tecrl

710. fatty-acid--CoA ligase (n-C26:0)
   atp c10h12n5o13p3 + CoA + Hexacosanoic acid ⇌ amp c10h12n5o7p + diphosphate + hexacosanoyl coa n c260coa c47h82n7o17p3s  (cytosol)
   Genes: Slc27a5

711. Palmitoyl Coenzyme A Hydrolase
   h2o + hexacosanoyl coa n c260coa c47h82n7o17p3s → H+ + CoA + Hexacosanoic acid  (cytosol)
   Genes: LOC100753222 or LOC100753824 or Acot7 or Baat or LOC100756541 or Them5 or Them4 or LOC100772859 or LOC100773433 or LOC118238884

712. acyl-CoA thioesterase (C24:0)
   h2o + Lignoceroyl coenzyme A → H+ + CoA + lignoceric acid  (cytosol)
   Genes: Acot7 or Acot11 or Acot13 or LOC100773433 or Acot6

713. fatty-acid--CoA ligase
   atp c10h12n5o13p3 + CoA + lignoceric acid → amp c10h12n5o7p + diphosphate + Lignoceroyl coenzyme A  (cytosol)
   Genes: Acsf3 or Slc27a1 or Acsbg2 or LOC100773414 or Slc27a2 or Slc27a3 or Slc27a4 or Slc27a5 or Slc27a6

714. acyl-CoA thioesterase (C22:0)
   h2o + docosanoyl coenzyme a → H+ + CoA + behenate, docosanoate  (cytosol)
   Genes: Acot7 or Acot11 or Acot13 or LOC100773433 or Acot6

715. acyl-CoA thioesterase (C20:0)
   h2o + arachidyl coenzyme a → H+ + CoA + arachidic acid  (cytosol)
   Genes: Acot7 or Acot13 or LOC100773433

716. fatty-acid--CoA ligase
   atp c10h12n5o13p3 + CoA + arachidic acid → amp c10h12n5o7p + diphosphate + arachidyl coenzyme a  (cytosol)
   Genes: Acsl1 or Acsl3 or Acsl4 or Acsl5 or Acsl6 or Acsbg2 or LOC100773414

717. RE3110
   H+ + stearidonyl coenzyme a + malonyl coa c24h33n7o19p3s → co2 + CoA + 3-oxo-eicosa-8,11,14,17-all-cis-tetraenoyl-coa  (cytosol)
   Genes: Elovl4 or LOC100763438 or Elovl5 or Elovl2

718. RE3112
   H+ + NADPH + 3-oxo-eicosa-8,11,14,17-all-cis-tetraenoyl-coa ⇌ NADP+ + 3(s)-hydroxy-all-cis-8,11,14,17-eicosatetraenoyl-coa  (cytosol)

719. RE3113
   3(s)-hydroxy-all-cis-8,11,14,17-eicosatetraenoyl-coa ⇌ h2o + eicosa-2e,8z,11z,14z,17z-pentaenoyl-coa  (cytosol)

720. RE3106
   H+ + NADPH + eicosa-2e,8z,11z,14z,17z-pentaenoyl-coa ⇌ NADP+ + eicosatetranoyl coenzyme a  (cytosol)

721. Palmitoyl Coenzyme A Hydrolase
   h2o + eicosatetranoyl coenzyme a → H+ + CoA + eicosatetranoic acid  (cytosol)
   Genes: LOC100753222 or LOC100753824 or Acot7 or Baat or LOC100756541 or Them5 or Them4 or LOC100772859 or LOC100773433 or LOC118238884

722. fatty-acid--CoA ligase
   atp c10h12n5o13p3 + CoA + eicosatetranoic acid → amp c10h12n5o7p + diphosphate + eicosatetranoyl coenzyme a  (cytosol)
   Genes: Acsl1 or Acsl3 or Acsl4 or Acsl5 or Acsl6 or Acsbg1 or Slc27a6

723. HMR 2484
   H+ + o2 + NADPH + eicosatetranoyl coenzyme a → 2 h2o + NADP+ + timnodonyl coenzyme a  (cytosol)
   Genes: Fads2 or Fads1 or Fads3

724. Palmitoyl Coenzyme A Hydrolase
   h2o + timnodonyl coenzyme a → H+ + CoA + 5,8,11,14,17-eicosapentenoic acid  (cytosol)
   Genes: LOC100753222 or LOC100753824 or Acot7 or Baat or LOC100756541 or Them5 or Them4 or LOC100772859 or LOC100773433 or LOC118238884

725. fatty-acid--CoA ligase
   atp c10h12n5o13p3 + CoA + 5,8,11,14,17-eicosapentenoic acid → amp c10h12n5o7p + diphosphate + timnodonyl coenzyme a  (cytosol)
   Genes: Acsl1 or Acsl3 or Acsl4 or Acsl5 or Acsl6 or Acsbg1 or Slc27a6

726. RE3120
   H+ + timnodonyl coenzyme a + malonyl coa c24h33n7o19p3s → co2 + CoA + 3-oxo-docosa-7,10,13,16,19-all-cis-pentaenoyl-coa  (cytosol)
   Genes: Elovl4 or LOC100763438 or Elovl5 or Elovl2

727. RE3121
   H+ + NADPH + 3-oxo-docosa-7,10,13,16,19-all-cis-pentaenoyl-coa ⇌ NADP+ + 3(s)-hydroxy-docosa-7,10,13,16,19-all-cis-pentaenoyl-coa  (cytosol)

728. RE3122
   3(s)-hydroxy-docosa-7,10,13,16,19-all-cis-pentaenoyl-coa ⇌ h2o + 2-trans-7,10,13,16,19-all-cis-docosahexaenoyl-coa  (cytosol)

729. RE3119
   H+ + NADPH + 2-trans-7,10,13,16,19-all-cis-docosahexaenoyl-coa ⇌ NADP+ + clupanodonyl coa  (cytosol)

730. Palmitoyl Coenzyme A Hydrolase
   h2o + clupanodonyl coa → H+ + CoA + clupanodonic acid  (cytosol)
   Genes: LOC100753222 or LOC100753824 or Acot7 or Baat or LOC100756541 or Them5 or Them4 or LOC100772859 or LOC100773433 or LOC118238884

731. fatty-acid--CoA ligase
   atp c10h12n5o13p3 + CoA + clupanodonic acid → amp c10h12n5o7p + diphosphate + clupanodonyl coa  (cytosol)
   Genes: Acsl1 or Acsl3 or Slc27a2 or Slc27a2 or Acsl4 or Acsl6 or LOC100772169 or Acsbg2 or Acsl5 or LOC100773414

732. Prostaglandin-Endoperoxide Synthase
   H+ + 2 o2 + NADPH + 5,8,11,14,17-eicosapentenoic acid → h2o + NADP+ + pgh3  (cytosol)
   Genes: Ptgs2 or Ptgs1 or Tbcb

733. RE3170
   H+ + eicosatetranoyl coenzyme a + malonyl coa c24h33n7o19p3s → co2 + CoA + 3-oxo-docosa-10,13,16,19-all-cis-tetraenoyl-coa  (cytosol)
   Genes: Elovl4 or LOC100763438 or Elovl5 or Elovl2

734. RE3171
   H+ + NADPH + 3-oxo-docosa-10,13,16,19-all-cis-tetraenoyl-coa ⇌ NADP+ + 3(s)-hydroxy-docosa-10,13,16,19-all-cis-tetraenoyl-coa  (cytosol)

735. RE3172
   3(s)-hydroxy-docosa-10,13,16,19-all-cis-tetraenoyl-coa ⇌ h2o + trans,cis,cis,cis,cis-2,10,13,16,19-docosapentaenoyl-coa  (cytosol)

736. RE3169
   H+ + NADPH + trans,cis,cis,cis,cis-2,10,13,16,19-docosapentaenoyl-coa ⇌ NADP+ + all-cis-10,13,16,19-docosatetraenoyl-coa  (cytosol)

737. Long-Chain-Fatty-Acid Coenzyme A Ligase
   atp c10h12n5o13p3 + CoA + 10z,13z,16z,19z-docosatetraenoic acid ⇌ amp c10h12n5o7p + diphosphate + all-cis-10,13,16,19-docosatetraenoyl-coa  (cytosol)
   Genes: Acsl4 or Acsbg1 or Acsl3 or Acsbg2 or Slc27a2 or Acsl1 or Acsl6 or Acsl5

738. Palmitoyl Coenzyme A Hydrolase
   h2o + all-cis-10,13,16,19-docosatetraenoyl-coa → H+ + CoA + 10z,13z,16z,19z-docosatetraenoic acid  (cytosol)
   Genes: LOC100753222 or LOC100753824 or Acot7 or Baat or LOC100756541 or Them5 or Them4 or LOC100772859 or LOC100773433 or LOC118238884

739. RE3174
   H+ + malonyl coa c24h33n7o19p3s + all-cis-10,13,16,19-docosatetraenoyl-coa → co2 + CoA + 3-oxo-tetracosa-12,15,18,21-all-cis-tetraenoyl-coa  (cytosol)
   Genes: Elovl4 or LOC100763438 or Elovl5 or Elovl2

740. Very-Long-Chain 3-Oxoacyl Coenzyme A Synthase
   H+ + (9Z,12Z,15Z-Octadecatrienoyl) coenzyme A + malonyl coa c24h33n7o19p3s → co2 + CoA + 3-oxoeicosa-cis,cis,cis-11,14,17-trienoyl coenzyme a  (cytosol)
   Genes: Elovl5 or Elovl1 or Elovl4 or Elovl3 or Elovl7 or LOC100763438 or Elovl2

741. Very-Long-Chain 3-Oxoacyl Coenzyme A Reductase
   H+ + NADPH + 3-oxoeicosa-cis,cis,cis-11,14,17-trienoyl coenzyme a → NADP+ + (3s)-hydroxy-eicosa-cis,cis,cis-11,14,17-trienoyl coenzyme a  (cytosol)
   Genes: Hsd17b12

742. Very-Long-Chain (3R)-3-Hydroxyacyl Coenzyme A Dehydratase
   (3s)-hydroxy-eicosa-cis,cis,cis-11,14,17-trienoyl coenzyme a → h2o + trans,cis,cis,cis-2,11,14,17-eicosatetraenoyl coenzyme a  (cytosol)
   Genes: Hacd3 or Higd2a or Hacd1 or Hacd4 or Hacd2

743. Very-Long-Chain Enoyl Coenzyme A Reductase
   H+ + NADPH + trans,cis,cis,cis-2,11,14,17-eicosatetraenoyl coenzyme a → NADP+ + 11z,14z,17z-eicosatrienoyl coenzyme a  (cytosol)
   Genes: Tecr or Tecrl

744. Long-Chain-Fatty-Acid Coenzyme A Ligase
   atp c10h12n5o13p3 + CoA + 11z,14z,17z-eicosatrienoic acid ⇌ amp c10h12n5o7p + diphosphate + 11z,14z,17z-eicosatrienoyl coenzyme a  (cytosol)
   Genes: Acsl4 or Acsbg1 or Acsl3 or Acsbg2 or Slc27a2 or Acsl1 or Acsl6 or Acsl5

745. Palmitoyl Coenzyme A Hydrolase
   h2o + 11z,14z,17z-eicosatrienoyl coenzyme a → H+ + CoA + 11z,14z,17z-eicosatrienoic acid  (cytosol)
   Genes: LOC100753222 or LOC100753824 or Acot7 or Baat or LOC100756541 or Them5 or Them4 or LOC100772859 or LOC100773433 or LOC118238884

746. Very-Long-Chain 3-Oxoacyl Coenzyme A Synthase
   H+ + malonyl coa c24h33n7o19p3s + 11z,14z,17z-eicosatrienoyl coenzyme a → co2 + CoA + 3-oxo-docosa-13,16,19-all-cis-trienoyl coenzyme a  (cytosol)
   Genes: Elovl5 or Elovl1 or Elovl4 or Elovl3 or Elovl7 or LOC100763438 or Elovl2

747. Very-Long-Chain 3-Oxoacyl Coenzyme A Reductase
   H+ + NADPH + 3-oxo-docosa-13,16,19-all-cis-trienoyl coenzyme a → NADP+ + 3(s)-hydroxy-docosa-13,16,19-all-cis-trienoyl coenzyme a  (cytosol)
   Genes: Hsd17b12

748. Very-Long-Chain (3R)-3-Hydroxyacyl Coenzyme A Dehydratase
   3(s)-hydroxy-docosa-13,16,19-all-cis-trienoyl coenzyme a → h2o + trans,cis,cis,cis-2,13,16,19-docosatetraenoyl coenzyme a  (cytosol)
   Genes: Hacd3 or Higd2a or Hacd1 or Hacd4 or Hacd2

749. Very-Long-Chain Enoyl Coenzyme A Reductase
   H+ + NADPH + trans,cis,cis,cis-2,13,16,19-docosatetraenoyl coenzyme a → NADP+ + 13z,16z,19z-docosatrienoyl coenzyme a  (cytosol)
   Genes: Tecr or Tecrl

750. Long-Chain-Fatty-Acid Coenzyme A Ligase
   atp c10h12n5o13p3 + CoA + 13z,16z,19z-docosatrienoic acid ⇌ amp c10h12n5o7p + diphosphate + 13z,16z,19z-docosatrienoyl coenzyme a  (cytosol)
   Genes: Acsl4 or Acsbg1 or Acsl3 or Acsbg2 or Slc27a2 or Acsl1 or Acsl6 or Acsl5

751. Palmitoyl Coenzyme A Hydrolase
   h2o + 13z,16z,19z-docosatrienoyl coenzyme a → H+ + CoA + 13z,16z,19z-docosatrienoic acid  (cytosol)
   Genes: LOC100753222 or LOC100753824 or Acot7 or Baat or LOC100756541 or Them5 or Them4 or LOC100772859 or LOC100773433 or LOC118238884

752. acyl-coenzyme A thioesterase (n-C18:1CoA)
   h2o + cis-vaccenoyl CoA → H+ + CoA + vaccenic acid  (cytosol)
   Genes: Acot7 or Acot11 or Acot13 or Acot12 or Them4

753. fatty-acid--CoA ligase (n-C18:12)
   atp c10h12n5o13p3 + CoA + vaccenic acid → amp c10h12n5o7p + diphosphate + cis-vaccenoyl CoA  (cytosol)
   Genes: Acsl1 or Acsl3 or Acsbg1 or Acsl4 or Acsl6 or LOC100772169 or Acsbg2 or Acsl5 or LOC100773414 or Slc27a3

754. Very-Long-Chain 3-Oxoacyl Coenzyme A Synthase
   H+ + cis-vaccenoyl CoA + malonyl coa c24h33n7o19p3s → co2 + CoA + (13Z)-3-oxoicosenoyl-CoA(4-)  (cytosol)
   Genes: Elovl5 or Elovl1 or Elovl4 or Elovl3 or Elovl7 or LOC100763438 or Elovl2

755. Very-Long-Chain 3-Oxoacyl Coenzyme A Reductase
   H+ + NADPH + (13Z)-3-oxoicosenoyl-CoA(4-) → NADP+ + 3(s)-hydroxy-13-cis-eicosenoyl coenzyme a  (cytosol)
   Genes: Hsd17b12

756. Very-Long-Chain (3R)-3-Hydroxyacyl Coenzyme A Dehydratase
   3(s)-hydroxy-13-cis-eicosenoyl coenzyme a → h2o + trans,cis-2,13-eicosadienoyl coenzyme a  (cytosol)
   Genes: Hacd3 or Higd2a or Hacd1 or Hacd4 or Hacd2

757. Very-Long-Chain Enoyl Coenzyme A Reductase
   H+ + NADPH + trans,cis-2,13-eicosadienoyl coenzyme a → NADP+ + 13z-eicosenoyl coenzyme a  (cytosol)
   Genes: Tecr or Tecrl

758. Long-Chain-Fatty-Acid Coenzyme A Ligase
   atp c10h12n5o13p3 + CoA + 13z-eicosenoic acid ⇌ amp c10h12n5o7p + diphosphate + 13z-eicosenoyl coenzyme a  (cytosol)
   Genes: Acsl4 or Acsbg1 or Acsl3 or Acsbg2 or Slc27a2 or Acsl1 or Acsl6 or Acsl5

759. Palmitoyl Coenzyme A Hydrolase
   h2o + 13z-eicosenoyl coenzyme a → H+ + CoA + 13z-eicosenoic acid  (cytosol)
   Genes: LOC100753222 or LOC100753824 or Acot7 or Baat or LOC100756541 or Them5 or Them4 or LOC100772859 or LOC100773433 or LOC118238884

760. Long-Chain-Fatty-Acid Coenzyme A Ligase
   atp c10h12n5o13p3 + CoA + tridecanoic acid ⇌ amp c10h12n5o7p + diphosphate + tridecanoyl coenzyme a  (cytosol)
   Genes: Acsl4 or Acsbg1 or Acsl3 or Acsbg2 or Slc27a2 or Acsl1 or Acsl6 or Acsl5

761. Palmitoyl Coenzyme A Hydrolase
   h2o + tridecanoyl coenzyme a → H+ + CoA + tridecanoic acid  (cytosol)
   Genes: LOC100753222 or LOC100753824 or Acot7 or Baat or LOC100756541 or Them5 or Them4 or LOC100772859 or LOC100773433 or LOC118238884

762. Stearoyl Coenzyme A 9-Desaturase
   H+ + o2 + NADPH + tetradecanoyl-coa (n-c14:0coa) → 2 h2o + NADP+ + cis-7-tetradecenoyl-CoA  (cytosol)
   Genes: LOC100750890 or Scd5

763. Long-Chain-Fatty-Acid Coenzyme A Ligase
   atp c10h12n5o13p3 + CoA + 7z-tetradecenoic acid ⇌ amp c10h12n5o7p + diphosphate + cis-7-tetradecenoyl-CoA  (cytosol)
   Genes: Acsl4 or Acsbg1 or Acsl3 or Acsbg2 or Slc27a2 or Acsl1 or Acsl6 or Acsl5

764. Palmitoyl Coenzyme A Hydrolase
   h2o + cis-7-tetradecenoyl-CoA → H+ + CoA + 7z-tetradecenoic acid  (cytosol)
   Genes: LOC100763447 or LOC100753824 or Acot7 or Baat or LOC100756541 or Them5 or Them4 or LOC100772859 or LOC100773433 or LOC118238884

765. Stearoyl Coenzyme A 9-Desaturase
   H+ + o2 + NADPH + tetradecanoyl-coa (n-c14:0coa) → 2 h2o + NADP+ + (5Z)-tetradecenoyl-CoA(4-)  (cytosol)
   Genes: LOC100750890 or Scd5

766. Long-Chain-Fatty-Acid Coenzyme A Ligase
   atp c10h12n5o13p3 + CoA + 5z-tetradecenoic acid ⇌ amp c10h12n5o7p + diphosphate + (5Z)-tetradecenoyl-CoA(4-)  (cytosol)
   Genes: Acsl4 or Acsbg1 or Acsl3 or Acsbg2 or Slc27a2 or Acsl1 or Acsl6 or Acsl5

767. Palmitoyl Coenzyme A Hydrolase
   h2o + (5Z)-tetradecenoyl-CoA(4-) → H+ + CoA + 5z-tetradecenoic acid  (cytosol)
   Genes: LOC100753222 or LOC100753824 or Acot7 or Baat or LOC100756541 or Them5 or Them4 or LOC100772859 or LOC100773433 or LOC118238884

768. GapFill-R07758
   H+ + palmitoyl-coa (n-c16:0coa) + malonyl coa c24h33n7o19p3s ⇌ co2 + CoA + 3-oxooctadecanoyl-coa(4-)  (cytosol)
   Genes: LOC100763438 or Elovl1 or Elovl7

769. Very-Long-Chain 3-Oxoacyl Coenzyme A Synthase
   H+ + palmitoyl-coa (n-c16:0coa) + malonyl coa c24h33n7o19p3s → co2 + CoA + 3-oxooctadecanoyl-coa(4-)  (cytosol)
   Genes: Elovl5 or Elovl1 or Elovl4 or Elovl3 or Elovl7 or LOC100763438 or Elovl2

770. Very-Long-Chain 3-Oxoacyl Coenzyme A Synthase
   H+ + malonyl coa c24h33n7o19p3s + heptadecanoyl coa → co2 + CoA + 3-oxononadecanoyl coenzyme a  (cytosol)
   Genes: Elovl5 or Elovl1 or Elovl4 or Elovl3 or Elovl7 or LOC100763438 or Elovl2

771. Very-Long-Chain 3-Oxoacyl Coenzyme A Reductase
   H+ + NADPH + 3-oxononadecanoyl coenzyme a → NADP+ + 3-hydroxynonadecanoyl coenzyme a  (cytosol)
   Genes: Hsd17b12

772. Very-Long-Chain (3R)-3-Hydroxyacyl Coenzyme A Dehydratase
   3-hydroxynonadecanoyl coenzyme a → h2o + (2e)-nonadecenoyl coenzyme a  (cytosol)
   Genes: Hacd3 or Higd2a or Hacd1 or Hacd4 or Hacd2

773. Very-Long-Chain Enoyl Coenzyme A Reductase
   H+ + NADPH + (2e)-nonadecenoyl coenzyme a → NADP+ + nonadecanoyl coenzyme a  (cytosol)
   Genes: Tecr or Tecrl

Subsystem: FATTY ACID METABOLISM